1496.6001.PATRIC.KEGGprot.bhi (csbl/cdifficile_diet_interactions): Arginine and proline metabolism
Organism: an organism or community that the file does not name
23 reactions and 46 genes.
The model file names no subsystems; reactions are grouped by the subsystem or pathway that their identifiers have in BiGG, VMH, KEGG or MetaCyc, so a group may be only a fragment of its pathway.
Identifiers like rle:pRL100433 are KEGG genes, often of other species, which seem to stand in for this genome's matching genes.

- Allophanate + H2O + 3 H+ -> 2 NH3 + 2 CO2 in the cytosol. Urea-1-carboxylate amidohydrolase (EC 3.5.1.54), encoded by rle:pRL100433 or ndp:E2C04_14660.
- (R)-Lipoic acid + 5-Aminopentanoate <-> D-Proline + Dihydrolipoate in the cytosol. 5-Aminopentanoate:lipoate oxidoreductase (cyclizing) (EC 1.21.4.1), encoded by toc:Toce_1679 or btp:D805_1400 or deu:DBW_0111 or aft:BBF96_15365 or cdf:CD630_32440 or ccha:ELD05_12230 or toc:Toce_1683 or cdf:CD630_32410 or cdf:CD630_04420.
- N-Acetyl-L-citrulline + H2O <-> Citrulline + Acetate in the cytosol. N-acetyl-L-citrulline amidohydrolase (EC 3.5.1.16), encoded by cdf:CD630_03030.
- H2O + N-Acetylornithine <-> Acetate + Ornithine in the cytosol. 2-N-acetyl-L-ornithine amidohydrolase (EC 3.5.1.14, 3.5.1.16), encoded by cdf:CD630_03030.
- N-Acetylornithine + L-Glutamate <-> Ornithine + N-Acetyl-L-glutamate in the cytosol. 2-N-acetyl-L-ornithine:L-glutamate N-acetyltransferase (EC 2.3.1.35), encoded by cdf:CD630_20330.
- Ornithine + Carbamoylphosphate -> Phosphate + H+ + Citrulline in the cytosol. Carbamoyl-phosphate:L-ornithine carbamoyltransferase (EC 2.1.3.3), encoded by cdf:CD630_20300 or csci:HDCHBGLK_00892.
- Ornithine -> L-Proline + NH3 in the cytosol. L-Ornithine Ammonia-Lyase (Cyclizing; L-Proline-Forming) (EC 4.3.1.12), encoded by cdf:CD630_05440.
- L-Proline + NADP <-> 1-Pyrroline-5-carboxylate + NADPH + 2 H+ in the cytosol. 1-pyrroline-5-carboxylate reductase (EC 1.5.1.2), encoded by cdf:CD630_14950 or tphg:FUT81_06700 or fpla:A4U99_07255 or cdf:CD630_32810.
- NAD + L-Proline <-> NADH + 2 H+ + 1-Pyrroline-5-carboxylate in the cytosol. 1-pyrroline-5-carboxylate reductase (EC 1.5.1.2), encoded by cdf:CD630_14950 or tphg:FUT81_06700 or fpla:A4U99_07255 or cdf:CD630_32810.
- L-Proline -> D-Proline in the cytosol. Proline Racemase (EC 5.1.1.4), encoded by apra:G3A50_21160 or cdf:CD630_32370.
- Ornithine + H+ -> CO2 + Putrescine in the cytosol. Ornithine Decarboxylase (EC 4.1.1.17), encoded by nsh:GXM_10276.
- Acetyl-CoA + Putrescine -> N-Acetylputrescine + CoA + H+ in the cytosol. Acetyl-Coa:Putrescine N-Acetyltransferase (EC 2.3.1.57), encoded by bmyc:DJ92_5606 or erd:G7062_03840 or cdf:CD630_12120 or fno:Fnod_1206 or cad:Curi_c28520.
- (2S,4R)-2-amino-4-hydroxypentanedioate + 2-Oxoglutarate <-> (2R)-2-hydroxy-4-oxopentanedioate + L-Glutamate in the cytosol. L-erythro-4-Hydroxyglutamate:2-oxoglutarate aminotransferase (EC 2.6.1.1, 2.6.1.23), encoded by cdf:CD630_13390 or cdf:CD630_01070 or pdc:CDIF630_03092.
- Acetyl-CoA + L-Glutamate -> CoA + H+ + N-Acetyl-L-glutamate in the cytosol. Amino-Acid N-Acetyltransferase (EC 2.3.1.1), encoded by cdf:CD630_20330 or dsy:DSY1415 or mfz:AOB57_009545 or psyt:DSAG12_03930.
- Creatinine + H2O <-> Creatine in the cytosol. Creatinine amidohydrolase (EC 3.5.2.10), encoded by crs:FQB35_12790.
- 4-Guanidinobutanamide + H2O -> 4-Guanidinobutanoate + NH3 in the cytosol. 4-Guanidinobutanamide amidohydrolase (EC 3.5.1.4), encoded by vei:Veis_0353 or fbt:D770_25305 or lagg:B0E33_10030.
- gamma-L-Glutamylputrescine + H2O + O2 -> gamma-glutamyl-gamma-butyraldehyde + NH3 + H2O2 in the cytosol. rxn05124 (EC 1.4.3.-, 1.4.3.M3), encoded by bcoh:BC6307_06830 or btt:HD73_0482.
- ATP + L-Arginine <-> Phosphoarginine + ADP + H+ in the cytosol. Atp:L-Arginine Nomega-Phosphotransferase (EC 2.7.3.3), encoded by nsa:Nitsa_0767.
- H2O + H+ + Creatinine <-> N-Methylhydantoin + NH3 in the cytosol. Creatinine iminohydrolase (EC 3.5.4.1, 3.5.4.21), encoded by loki:Lokiarch_40350.
- N-Methylhydantoin + 2 H2O + ATP -> N-Carbamoylsarcosine + ADP + Phosphate + 2 H+ in the cytosol. N-Methylimidazolidine-2,4-dione amidohydrolase (ATP-hydrolysing) (EC 3.5.2.14), encoded by emu:EMQU_0249 or rhu:A3Q40_03845.
- Agmatine + H2O -> Urea + Putrescine in the cytosol. Agmatinase (EC 3.5.3.11), encoded by cdf:CD630_08910.
- N4-Acetylaminobutanal + H2O + NAD <-> 4-Acetamidobutanoate + NADH + 2 H+ in the cytosol. N4-Acetylaminobutanal:NAD+ oxidoreductase (EC 1.2.1.3), encoded by cdf:CD630_22060.
- 4-Aminobutanal + H2O + NADP <-> NADPH + 2 H+ + GABA in the cytosol. 4-Aminobutyraldehyde:NAD+ oxidoreductase (EC 1.2.1.3), encoded by cdf:CD630_22060.

Genes: bmyc:DJ92_5606, erd:G7062_03840, cdf:CD630_12120, fno:Fnod_1206, cad:Curi_c28520, rle:pRL100433, ndp:E2C04_14660, cdf:CD630_20330, dsy:DSY1415, mfz:AOB57_009545, psyt:DSAG12_03930, toc:Toce_1679, btp:D805_1400, deu:DBW_0111, aft:BBF96_15365, cdf:CD630_32440, ccha:ELD05_12230, toc:Toce_1683, cdf:CD630_32410, cdf:CD630_04420, cdf:CD630_03030, emu:EMQU_0249, rhu:A3Q40_03845, cdf:CD630_13390, cdf:CD630_01070, pdc:CDIF630_03092, cdf:CD630_14950, tphg:FUT81_06700, fpla:A4U99_07255, cdf:CD630_32810, crs:FQB35_12790, vei:Veis_0353, fbt:D770_25305, lagg:B0E33_10030, bcoh:BC6307_06830, btt:HD73_0482, apra:G3A50_21160, cdf:CD630_32370, nsa:Nitsa_0767, loki:Lokiarch_40350, cdf:CD630_20300, csci:HDCHBGLK_00892, cdf:CD630_05440, cdf:CD630_08910, nsh:GXM_10276, cdf:CD630_22060